Geraniol degradation in Campylobacter jejuni subsp jejuni 60004
Subsystem of AGORA2 Campylobacter jejuni subsp jejuni 60004, a genome-scale metabolic model of Campylobacter jejuni subsp jejuni 60004, version 2.01. It holds 3 reactions and 4 genes.

reaction | equation | compartment | EC | gene rule | PMID
geranoyl-CoA:carbon-dioxide ligase (ADP-forming) | ATP + cis-Geranyl-CoA + Bicarbonate ⇌ ADP + H+ + Isohexenyl-glutaconyl-CoA + phosphate | cytosol | - | CJE11_RS02165 | -
geranial:NAD+ oxidoreductase | H2O + NAD+ + trans-Citral ⇌ Geranic acid + 2 H+ + NADH | cytosol | - | WP_002868665.1 or CJE11_RS08615 | -
3-hydroxy-5-methylhex-4-enoyl-CoA:NAD+ oxidoreductase | 3-Hydroxy-5-methylhex-4-enoyl-CoA + NAD+ ⇌ 5-Methyl-3-oxo-4-hexenoyl-CoA + H+ + NADH | cytosol | - | WP_002874744.1 | -